# Cardiolipin Biosynthesis CL(i-14:0/i-12:0/a-15:0/a-13:0)[rac] (SMP0377102)

Organism: Homo sapiens
Category: Metabolite Pathway / Metabolic

## Summary
Cardiolipin (CL) is an important component of the inner mitochondrial membrane where it constitutes about 20% of the total lipid composition. It is essential for the optimal function of numerous enzymes that are involved in mitochondrial energy metabolism (Wikipedia). Cardiolipin biosynthesis occurs mainly in the mitochondria, but there also exists an alternative synthesis route for CDP-diacylglycerol that takes place in the endoplasmic reticulum. This second route may supplement this pathway. All membrane-localized enzymes are coloured dark green in the image. First, dihydroxyacetone phosphate (or glycerone phosphate) from glycolysis is used by the cytosolic enzyme glycerol-3-phosphate dehydrogenase [NAD(+)] to synthesize sn-glycerol 3-phosphate. Second, the mitochondrial outer membrane enzyme glycerol-3-phosphate acyltransferase esterifies an acyl-group to the sn-1 position of sn-glycerol 3-phosphate to form 1-acyl-sn-glycerol 3-phosphate (lysophosphatidic acid or LPA). Third, the enzyme 1-acyl-sn-glycerol-3-phosphate acyltransferase converts LPA into phosphatidic acid (PA or 1,2-diacyl-sn-glycerol 3-phosphate) by esterifying an acyl-group to the sn-2 position of the glycerol backbone. PA is then transferred to the inner mitochondrial membrane to continue cardiolipin synthesis. Fourth, magnesium-dependent phosphatidate cytidylyltransferase catalyzes the conversion of PA into CDP-diacylglycerol. Fifth, CDP-diacylglycerol--glycerol-3-phosphate 3-phosphatidyltransferase synthesizes phosphatidylglycerophosphate (PGP). Sixth, phosphatidylglycerophosphatase and protein-tyrosine phosphatase dephosphorylates PGP to form phosphatidylglycerol (PG). Last, cardiolipin synthase catalyzes the synthesis of cardiolipin by transferring a phosphatidyl group from a second CDP-diacylglycerol to PG. It requires a divalent metal cation cofactor.

## Proteins
Glycerol-3-phosphate dehydrogenase [NAD(+)], cytoplasmic (GPD1, P21695); 1-Acyl-sn-glycerol-3-phosphate acyltransferase epsilon (AGPAT5, Q9NUQ2); Phosphatidate cytidylyltransferase 2 (CDS2, O95674); CDP-diacylglycerol--glycerol-3-phosphate 3-phosphatidyltransferase, mitochondrial (PGS1, Q32NB8); Phosphatidylglycerophosphatase and protein-tyrosine phosphatase 1 (PTPMT1, Q8WUK0); Cardiolipin synthase (CRLS1, Q9UJA2); Glycerol-3-phosphate acyltransferase

## Genes in the diagram
GPAM

## Metabolites
CDP-DG(a-15:0/a-13:0); CDP-DG(i-14:0/i-12:0); Coenzyme A; Cytidine monophosphate; Cytidine triphosphate; Dihydroxyacetone phosphate; Glycerol 3-phosphate; Hydrogen Ion; Isododecanoyl-CoA; Isotetradecanoyl-CoA; LysoPA(i-14:0/0:0); NAD; NADH; PA(i-14:0/i-12:0); PG(16:0/16:0); PGP(i-14:0/i-12:0); Phosphate; Pyrophosphate; Water

## Reactions among these elements
1. Dihydroxyacetone phosphate + NADH => Glycerol 3-phosphate + NAD; enzyme: Glycerol-3-phosphate dehydrogenase [NAD(+)], cytoplasmic (GPD1)
2. Isotetradecanoyl-CoA + Glycerol 3-phosphate => Coenzyme A + LysoPA(i-14:0/0:0); enzyme: Glycerol-3-phosphate acyltransferase (GPAM)
3. LysoPA(i-14:0/0:0) + Isododecanoyl-CoA => PA(i-14:0/i-12:0) + Coenzyme A; enzyme: 1-Acyl-sn-glycerol-3-phosphate acyltransferase epsilon (AGPAT5)
4. Cytidine triphosphate + PA(i-14:0/i-12:0) => Pyrophosphate + CDP-DG(i-14:0/i-12:0); enzyme: Phosphatidate cytidylyltransferase 2 (CDS2)
5. CDP-DG(i-14:0/i-12:0) + Glycerol 3-phosphate => PGP(i-14:0/i-12:0) + Cytidine monophosphate; enzyme: CDP-diacylglycerol--glycerol-3-phosphate 3-phosphatidyltransferase, mitochondrial (PGS1)

## References
PMID 16678169, PMID 21173190, PMID 22409430, PMID 16460752, PMID 24549054, PMID 7772607, PMID 14702039, PMID 17974005